Nitrogen metabolism in an organism or community that the file does not name
Subsystem of Model Exported from COBRA Toolbox (emilpaulitz/PCM), a genome-scale metabolic model of an organism or community that the file does not name. It holds 18 reactions and 9 genes.

reaction | equation | compartment | EC | gene rule | PMID
R00021_EXP_1: L-glutamate:ferredoxin oxidoreductase (transaminating) | alpha-Ketoglutarate, 2-Oxoglutarate + Glutamine + 2 H+, proton + 2 Reduced ferredoxin + 0.30047 prot_G00591 => 2 Glutamate + 2 Oxidized ferredoxin | chloroplast | 1.4.7.1 | ATAre_1_2G39450 | -
R00243: L-glutamate:NAD+ oxidoreductase (deaminating) | H2O, water + Glutamate + NAD+ + 0.414779 prot_Q9LV03 => NADH + alpha-Ketoglutarate, 2-Oxoglutarate + H+, proton + Ammonia | chloroplast | 1.4.1.14, 1.4.1.2, 1.4.1.3 | At5g53460 | -
R00021_EXP_2: L-glutamate:ferredoxin oxidoreductase (transaminating) | alpha-Ketoglutarate, 2-Oxoglutarate + Glutamine + 2 H+, proton + 2 Reduced ferredoxin + 0.298901 prot_G01384 => 2 Glutamate + 2 Oxidized ferredoxin | chloroplast | 1.4.7.1 | ATAre_1_5G13010 | -
R00248: L-glutamate:NADP+ oxidoreductase (deaminating) | H2O, water + NADP+ + Glutamate + 0.448197 prot_standard => NADPH + alpha-Ketoglutarate, 2-Oxoglutarate + H+, proton + Ammonia | chloroplast | 1.4.1.13, 1.4.1.3, 1.4.1.4 | - | -
R00021_EXP_3: L-glutamate:ferredoxin oxidoreductase (transaminating) | alpha-Ketoglutarate, 2-Oxoglutarate + Glutamine + 2 H+, proton + 2 Reduced ferredoxin + 0.409446 prot_G01422 => 2 Glutamate + 2 Oxidized ferredoxin | chloroplast | 1.4.7.1 | ATAre_1_5G51380 | -
R00093: L-glutamate:NAD+ oxidoreductase (transaminating) | NADH + alpha-Ketoglutarate, 2-Oxoglutarate + Glutamine + H+, proton + 0.801345 prot_G01422 => 2 Glutamate + NAD+ | chloroplast | 1.4.1.14 | ATAre_1_5G51380 | -
R00114: L-glutamate:NADP+ oxidoreductase (transaminating) | NADPH + alpha-Ketoglutarate, 2-Oxoglutarate + Glutamine + H+, proton + 1.33876 prot_G01422 => NADP+ + 2 Glutamate | chloroplast | 1.4.1.13 | ATAre_1_5G51380 | -
R00243_REV: L-glutamate:NAD+ oxidoreductase (deaminating) (reversible) | NADH + alpha-Ketoglutarate, 2-Oxoglutarate + H+, proton + Ammonia + 0.168154 prot_Q9LV03 => H2O, water + Glutamate + NAD+ | chloroplast | 1.4.1.14, 1.4.1.2, 1.4.1.3 | At5g53460 | -
R00149: carbon-dioxide:ammonia ligase (ADP-forming,carbamate-phosphorylating) | H2O, water + 2 Adenosine 5-triphosphate + CO2, carbon dioxide + Ammonia + 6.30003 prot_Q42601 => 2 Adenosine 5-diphosphate + Orthophosphate + 3 H+, proton + Carbamoyl phosphate | chloroplast | 6.3.4.16 | At1g29900 | -
R01395_REV_EXP_1: ATP:carbamate phosphotransferase (reversible) | Adenosine 5-diphosphate + H+, proton + Carbamoyl phosphate + 3.20594 prot_G00214 => Adenosine 5-triphosphate + Carbamate | chloroplast | 6.3.5.5 | ATAre_1_1G36360 | -
R01395_EXP_1: ATP:carbamate phosphotransferase | Adenosine 5-triphosphate + Carbamate + 3.20594 prot_G00214 => Adenosine 5-diphosphate + H+, proton + Carbamoyl phosphate | chloroplast | 6.3.5.5 | ATAre_1_1G36360 | -
R01395_REV_EXP_2: ATP:carbamate phosphotransferase (reversible) | Adenosine 5-diphosphate + H+, proton + Carbamoyl phosphate + 1.16155 prot_G00915 => Adenosine 5-triphosphate + Carbamate | chloroplast | 6.3.5.5 | ATAre_1_3G27160 | -
R01395_EXP_2: ATP:carbamate phosphotransferase | Adenosine 5-triphosphate + Carbamate + 1.16155 prot_G00915 => Adenosine 5-diphosphate + H+, proton + Carbamoyl phosphate | chloroplast | 6.3.5.5 | ATAre_1_3G27160 | -
R01395_REV_EXP_3: ATP:carbamate phosphotransferase (reversible) | Adenosine 5-diphosphate + H+, proton + Carbamoyl phosphate + 1.25706 prot_G00773 => Adenosine 5-triphosphate + Carbamate | chloroplast | 6.3.5.5 | ATAre_1_3G36590 | -
R01395_EXP_3: ATP:carbamate phosphotransferase | Adenosine 5-triphosphate + Carbamate + 1.25706 prot_G00773 => Adenosine 5-diphosphate + H+, proton + Carbamoyl phosphate | chloroplast | 6.3.5.5 | ATAre_1_3G36590 | -
R00248_REV: L-glutamate:NADP+ oxidoreductase (deaminating) (reversible) | NADPH + alpha-Ketoglutarate, 2-Oxoglutarate + H+, proton + Ammonia + 0.448197 prot_standard => H2O, water + NADP+ + Glutamate | chloroplast | 1.4.1.13, 1.4.1.3, 1.4.1.4 | - | -
R10092_REV: carbonate hydro-lyase (carbon-dioxide-forming) (reversible) | H2O, water + CO2, carbon dioxide + 2.70616 prot_G00869 => H+, proton + Bicarbonate | chloroplast | 4.2.1.1 | ATAre_1_3G10560 | -
R10092: carbonate hydro-lyase (carbon-dioxide-forming) | H+, proton + Bicarbonate + 27.0616 prot_G00869 => H2O, water + CO2, carbon dioxide | chloroplast | 4.2.1.1 | ATAre_1_3G10560 | -

Genes: ATAre_1_2G39450, ATAre_1_5G13010, ATAre_1_5G51380, At1g29900, At5g53460, ATAre_1_1G36360, ATAre_1_3G27160, ATAre_1_3G36590, ATAre_1_3G10560